methylglyoxal degradation I in an organism or community that the file does not name
Subsystem of GCA_000742135.1 (dienerlab/2026_strain_course), a genome-scale metabolic model of an organism or community that the file does not name. It holds 3 reactions and 4 genes.

1. (R)-S-Lactoylglutathione hydrolase (rxn01274_c0), EC 3.1.2.6
   H2O + (R)-S-Lactoylglutathione -> H+ + GSH + D-Lactate  (cytosol)
   Genes: KN046818_1_1433 or KN046818_1_4006 or KN046818_1_678

2. (R)-S-Lactoylglutathione methylglyoxal-lyase (isomerizing) (rxn01834_c0), EC 4.4.1.5
   (R)-S-Lactoylglutathione <-> GSH + 2-Oxopropanal  (cytosol)
   Genes: KN046818_1_2414

3. S-(2-Hydroxyacyl)glutathione hydrolase (rxn06584_c0), EC 3.1.2.6
   H2O + S-(2-Hydroxyacyl)glutathione -> GSH + 2-Hydroxy carboxylate  (cytosol)
   Genes: KN046818_1_1433 or KN046818_1_4006 or KN046818_1_678